One subsystem of output_orthofinder_from_UTI89 (PaulineGHG/aucomana), a genome-scale metabolic model of an organism or community that the file does not name: 8 reactions and 10 genes.

- a (6S)-5-formyltetrahydrofolate + ATP => a 5,10-methenyltetrahydrofolate + ADP + phosphate in the cytosol. hypothetical protein YgfA, encoded by LF82_3168.
- a 5,10-methenyltetrahydrofolate + H2O <=> an N10-formyltetrahydrofolate + H+ in the cytosol. 5,10-methylene-tetrahydrofolate dehydrogenase; 5,10-methylene-tetrahydrofolate cyclohydrolase, encoded by LF82_0724.
- a 5,10-methylenetetrahydrofolate + NADP+ <=> a 5,10-methenyltetrahydrofolate + NADPH in the cytosol. 5,10-methylene-tetrahydrofolate dehydrogenase; 5,10-methylene-tetrahydrofolate cyclohydrolase, encoded by LF82_0724.
- L-homocysteine + a 5-methyltetrahydrofolate => L-methionine + a tetrahydrofolate in the cytosol. regulator for metE and MetH, encoded by (LF82_1323) or (LF82_1330).
- glycine + a tetrahydrofolate + NAD+ <=> a 5,10-methylenetetrahydrofolate + ammonium + CO2 + NADH in the cytosol. decarboxylating glycine dehydrogenase, encoded by (LF82_0820) or (LF82_0819).
- L-serine + a tetrahydrofolate <=> a 5,10-methylenetetrahydrofolate + glycine + H2O in the cytosol. serine hydroxymethyltransferase, encoded by LF82_0891.
- a 5,10-methylenetetrahydrofolate + dUMP => dTMP + a 7,8-dihydrofolate in the cytosol. thymidylate synthetase, encoded by (LF82_2267) or (LF82_3396).
- a 7,8-dihydrofolate + NADPH + H+ => a tetrahydrofolate + NADP+ in the cytosol. dihydrofolate reductase, encoded by LF82_0721.

Genes: LF82_3168, LF82_0721, LF82_0820, LF82_0819, LF82_0891, LF82_1323, LF82_1330, LF82_0724, LF82_2267, LF82_3396

Subsystem: N10-formyl-tetrahydrofolate biosynthesis